KBase model GCF_000973105.1: Inorganic Ion Transport and Metabolism
Organism: Zobellia galactanivorans
5 reactions and 5 genes.
The model file names no subsystems; reactions are grouped by the subsystem or pathway that their identifiers have in BiGG, VMH, KEGG or MetaCyc, so a group may be only a fragment of its pathway.

1. nitrite transport in via proton symport, reversible (rxn05625_c0)
   H+ [extracellular space] + Nitrite [extracellular space] ⇌ H+ [cytosol] + Nitrite [cytosol]
   Genes: ZOBGAL_RS07760

2. Cadmium-translocating P-type ATPase (rxn05516_c0), EC 3.6.3.3, 3.6.3.46, 3.A.3.-.-
   H2O [cytosol] + ATP [cytosol] + Cd2+ [cytosol] → ADP [cytosol] + Phosphate [cytosol] + H+ [cytosol] + Cd2+ [extracellular space]
   Genes: ZOBGAL_RS16390 and ZOBGAL_RS03675 and ZOBGAL_RS05490

3. iron (II) transport via ABC system (rxn05555_c0)
   H2O [cytosol] + ATP [cytosol] + Fe2+ [extracellular space] → ADP [cytosol] + Phosphate [cytosol] + H+ [cytosol] + Fe2+ [cytosol]
   Genes: ZOBGAL_RS09270

4. ATP phosphohydrolase (ferric-ion-transporting) (rxn05195_c0), EC 3.6.3.30, 7.2.2.e
   H2O [cytosol] + ATP [cytosol] + fe3 [extracellular space] → ADP [cytosol] + Phosphate [cytosol] + H+ [cytosol] + fe3 [cytosol]

5. Mercury (Hg+2) ABC transporter (rxn10343_c0)
   H2O [cytosol] + ATP [cytosol] + Hg2+ [cytosol] → ADP [cytosol] + Phosphate [cytosol] + H+ [cytosol] + Hg2+ [extracellular space]
   Genes: ZOBGAL_RS16390 and ZOBGAL_RS03675 and ZOBGAL_RS05490

Genes: ZOBGAL_RS07760, ZOBGAL_RS16390, ZOBGAL_RS03675, ZOBGAL_RS05490, ZOBGAL_RS09270